Parabacteroides distasonis ATCC 8503 (maitevs/proyecto_redes): Transport
Organism: Parabacteroides distasonis ATCC 8503
7 reactions.
The model file names no subsystems; reactions are grouped by the subsystem or pathway that their identifiers have in BiGG, VMH, KEGG or MetaCyc, so a group may be only a fragment of its pathway.

1. Diphosphate diffusion extracellular to periplasm
   Diphosphate [extracellular] <=> Diphosphate [periplasm]

2. R-6-Hydroxywarfarin Glucuronate diffusion extracellular to periplasm
   R-6-Hydroxywarfarin Glucuronate [extracellular] <=> R-6-Hydroxywarfarin Glucuronate [periplasm]

3. R-6-Hydroxywarfarin diffusion extracellular to periplasm
   R-6-Hydroxywarfarin [extracellular] <=> R-6-Hydroxywarfarin [periplasm]

4. R-7-Hydroxy Warfarin Glucuronate diffusion extracellular to periplasm
   R-7-Hydroxy Warfarin Glucuronate [extracellular] <=> R-7-Hydroxy Warfarin Glucuronate [periplasm]

5. R-7-Hydroxywarfarin diffusion extracellular to periplasm
   R-7-Hydroxywarfarin [extracellular] <=> R-7-Hydroxywarfarin [periplasm]

6. R-8-Hydroxywarfarin Glucuronate diffusion extracellular to periplasm
   R-8-Hydroxywarfarin Glucuronate [extracellular] <=> R-8-Hydroxywarfarin Glucuronate [periplasm]

7. R-8-Hydroxywarfarin diffusion extracellular to periplasm
   R-8-Hydroxywarfarin [extracellular] <=> R-8-Hydroxywarfarin [periplasm]